A KEGG organism pathway
Organism: Enterobacter kobei DSM 13645 (Prokaryotes > Bacteria > Enterobacteria > Enterobacter)
Derived from the reference map by orthology, which does not show that the pathway is active here.

[Reactions]
  Palmitoyl-CoA => Hexadecanoic acid. Palmitoyl-CoA + H2O <=> CoA + Hexadecanoic acid (R01274, EC 3.1.2.2, 3.1.2.20, 3.1.2.-). Catalysed by acyl-CoA thioesterase I: BFV64_05285; acyl-CoA thioesterase II: BFV64_05040; acyl-CoA thioesterase: BFV64_12590.

[Compounds on the reference map, across all species]
Palmitoyl-CoA; Arachidonate; Hexadecanoic acid; Stearoyl-CoA; Oleoyl-CoA; (9Z)-Octadecenoic acid; Oleoyl-[acyl-carrier protein]; Octadecanoic acid; Linoleate; Eicosanoyl-CoA; Linoleoyl-CoA; Arachidonyl-CoA; gamma-Linolenoyl-CoA; Dihomo-gamma-linolenate; 8,11,14-Eicosatrienoyl-CoA; Octadecanoyl-[acyl-carrier protein]; Hexadecanoyl-[acp]; Icosanoic acid; (6Z,9Z,12Z)-Octadecatrienoic acid; (9Z,12Z,15Z)-Octadecatrienoic acid; (5Z,8Z,11Z,14Z,17Z)-Icosapentaenoic acid; (4Z,7Z,10Z,13Z,16Z,19Z)-Docosahexaenoic acid; Docosanoic acid; Erucic acid; Tetracosanoic acid; (15Z)-Tetracosenoic acid; Linoleoyl-[acyl-carrier protein]; alpha-Linolenoyl-ACP; (9Z,12Z,15Z)-Octadecatrienoyl-CoA; (6Z,9Z,12Z,15Z)-Octadecatetraenoyl-CoA; (8Z,11Z,14Z,17Z)-Icosatetraenoyl-CoA; (5Z,8Z,11Z,14Z,17Z)-Icosapentaenoyl-CoA; (7Z,10Z,13Z,16Z,19Z)-Docosapentaenoyl-CoA; (9Z,12Z,15Z,18Z,21Z)-Tetracosapentaenoyl-CoA; (6Z,9Z,12Z,15Z,18Z,21Z)-Tetracosahexaenoyl-CoA; (4Z,7Z,10Z,13Z,16Z,19Z)-Docosahexaenoyl-CoA; (7Z,10Z,13Z,16Z)-Docosatetraenoyl-CoA; (9Z,12Z,15Z,18Z)-Tetracosatetraenoyl-CoA; (6Z,9Z,12Z,15Z,18Z)-Tetracosapentaenoyl-CoA; (4Z,7Z,10Z,13Z,16Z)-Docosapentaenoyl-CoA; (11Z,14Z,17Z)-Icosatrienoyl-CoA; (11Z,14Z)-Icosadienoyl-CoA; (7Z,10Z,13Z,16Z,19Z)-Docosapentaenoic acid; Icosatrienoic acid; Icosadienoic acid; Icosenoic acid; Adrenic acid; Docosanoyl-CoA; Tetracosanoyl-CoA; Icosenoyl-CoA; Docosenoyl-CoA; Tetracosenoyl-CoA; (13Z,16Z)-Docosadienoic acid; (13Z,16Z)-Docosadienoyl-CoA; Ximenoyl-CoA; Palmitoleoyl-CoA; Cerotoyl-CoA; Montanoyl-CoA; (6Z,9Z)-Octadecadienoyl-CoA; (8Z,11Z)-Icosadienoyl-CoA; (5Z,8Z,11Z)-Icosatrienoyl-CoA; (7Z,10Z,13Z)-Docosatrienoyl-CoA; Sapienoyl-CoA; cis-Vaccenoyl-CoA; Paullinoyl-CoA; (11Z,14Z,17Z,20Z,23Z)-Hexacosapentaenoyl-CoA; (13Z,16Z,19Z,22Z,25Z)-Octacosapentaenoyl-CoA; (8Z,11Z,14Z,17Z,20Z,23Z)-Hexacosahexaenoyl-CoA; (10Z,13Z,16Z,19Z,22Z,25Z)-Octacosahexaenoyl-CoA; (11Z,14Z,17Z,20Z)-Hexacosatetraenoyl-CoA; (13Z,16Z,19Z,22Z)-Octacosatetraenoyl-CoA; (8Z,11Z,14Z,17Z,20Z)-Hexacosapentaenoyl-CoA; (10Z,13Z,16Z,19Z,22Z)-Octacosapentaenoyl-CoA; (6Z,9Z)-Hexadecadienoyl-CoA

The pathway described above: Biosynthesis of unsaturated fatty acids - Enterobacter kobei DSM 13645
KEGG pathway ekb01040
Class: Metabolism > Lipid metabolism
